Inorganic Ion Transport and Metabolism in an organism or community that the file does not name
Subsystem of JX_bin_9_pep (JianfengLiu1/Biohydrogen_GEMs_iMeta), a genome-scale metabolic model of an organism or community that the file does not name. It holds 15 reactions and 9 genes.
The model file names no subsystems; reactions are grouped by the subsystem or pathway that their identifiers have in BiGG, VMH, KEGG or MetaCyc, so a group may be only a fragment of its pathway.

reaction | equation | compartment | EC | gene rule | PMID
Calcium / sodium antiporter (1:1) | Calcium [cytosol] + Sodium [periplasm] ⇌ Calcium [periplasm] + Sodium [cytosol] | several | - | JX_bin_9_GM000078 | -
Chloride transport out via proton antiport (2:1) (periplasm) | 2 Chloride [cytosol] + H+ [periplasm] → 2 Chloride [periplasm] + H+ [cytosol] | several | - | JX_bin_9_GM001070 | -
Hydrogen sulfide oxidation | Hydrogen sulfide + 2 O2 → 2 H+ + Sulfate | cytosol | - | none (spontaneous) | -
Potassium transport in via proton symport (periplasm) | H+ [periplasm] + Potassium [periplasm] → H+ [cytosol] + Potassium [cytosol] | several | - | JX_bin_9_GM001329 or (JX_bin_9_GM001328 and JX_bin_9_GM001329) | -
Ammonia reversible transport (periplasm) | Ammonium [periplasm] ⇌ Ammonium [cytosol] | several | - | none (spontaneous) | -
O2 transport via diffusion (periplasm) | O2 [periplasm] ⇌ O2 [cytosol] | several | - | none (spontaneous) | -
Phosphate transport via ABC system (uptake, periplasm) | ATP [cytosol] + H2O [cytosol] + Phosphate [periplasm] → ADP [cytosol] + H+ [cytosol] + 2 Phosphate [cytosol] | several | 3.6.3.27 | JX_bin_9_GM001367 or (JX_bin_9_GM001367 and JX_bin_9_GM001368) or (JX_bin_9_GM001367 and JX_bin_9_GM001369) or (JX_bin_9_GM001366 and JX_bin_9_GM001368 and JX_bin_9_GM001369) | -
Cadmium (Cd+2) transport out via proton antiport (periplasm) | Cadmium [cytosol] + H+ [periplasm] → Cadmium [periplasm] + H+ [cytosol] | several | - | JX_bin_9_GM000656 | -
Cadmium (+2) transport in via permease (no H+) | Cadmium [periplasm] → Cadmium [cytosol] | several | - | - | -
Cobalt (Co+2) transport out via proton antiport (periplasm) | Co2+ [cytosol] + H+ [periplasm] → Co2+ [periplasm] + H+ [cytosol] | several | - | JX_bin_9_GM000656 | -
Cobalt transport in via permease (no H+) | Co2+ [periplasm] → Co2+ [cytosol] | several | - | - | -
Nickle (Ni+2) transport out via proton antiport (periplasm) | H+ [periplasm] + Nickel [cytosol] → H+ [cytosol] + Nickel [periplasm] | several | - | JX_bin_9_GM000656 | -
Nickel (+2) transport in via permease (no H+) | Nickel [periplasm] → Nickel [cytosol] | several | - | - | -
Zinc (Zn+2) transport out via proton antiport (periplasm) | H+ [periplasm] + Zinc [cytosol] → H+ [cytosol] + Zinc [periplasm] | several | - | JX_bin_9_GM000656 | -
Zinc transport in via permease (no H+) | Zinc [periplasm] → Zinc [cytosol] | several | - | - | -

Genes: JX_bin_9_GM000078, JX_bin_9_GM000656, JX_bin_9_GM001070, JX_bin_9_GM001329, JX_bin_9_GM001328, JX_bin_9_GM001367, JX_bin_9_GM001368, JX_bin_9_GM001369, JX_bin_9_GM001366